One subsystem of AGORA2 Klebsiella pneumoniae 540 1460, a genome-scale metabolic model of Klebsiella pneumoniae 540 1460, version 2.01: 13 reactions and 12 genes.
Reactions are grouped by the subsystem they have in other AGORA2 strains.

- ATP + pantetheine ⇌ ADP + H+ + Pantetheine 4-phosphate in the cytoplasm. ATP:Pantothenate 4-Phosphotransferase (EC 2.7.1.33), encoded by 1304923.3.2894_7.peg.
- ATP + H+ + Pantetheine 4-phosphate → Dephospho-CoA + Diphosphate in the cytoplasm. Phosphopantetheine Adenylyltransferase (Ec 2.7.7.3), encoded by 1304923.3.3988_15.peg.
- ATP + Dephospho-CoA → ADP + CoA + H+ in the cytoplasm. Dephospho Coenzyme A Kinase (EC 2.7.1.24), encoded by 1304923.3.5304_12.peg.
- 2-Dehydropantoate ⇌ 3-methyl-2-oxobutanoate + formaldehyde in the cytoplasm. 2 dehydropantoate formaldehyde lyase 3 methyl 2 oxobutanoate forming, encoded by J053_RS17120.
- 3-methyl-2-oxobutanoate + H2O + 5,10-Methylenetetrahydrofolate → 2-Dehydropantoate + 5,6,7,8-Tetrahydrofolate in the cytoplasm. 3-methyl-2-oxobutanoate hydroxymethyltransferase (EC 2.1.2.11), encoded by 1304923.3.3808.peg.
- 2-Dehydropantoate + H+ + NADPH → NADP+ + (R)-Pantoate in the cytoplasm. 2-dehydropantoate 2-reductase (EC 1.1.1.169), encoded by 1304923.3.2289.peg or 1304923.3.4872.peg.
- beta-alanine + ATP + (R)-Pantoate → AMP + H+ + (R)-Pantothenate + Diphosphate in the cytoplasm. pantothenate synthase (EC 6.3.2.1), encoded by 1304923.3.3809.peg.
- ATP + (R)-Pantothenate → D-4-Phosphopantothenate + ADP + H+ in the cytoplasm. Pantothenate Kinase (EC 2.7.1.33), encoded by 1304923.3.2894_7.peg.
- D-4-Phosphopantothenate + ATP + L-cysteine → N-((R)-4-Phosphopantothenoyl)-L-cysteine + AMP + H+ + Diphosphate in the cytoplasm. Phosphopantothenate-Cysteine Ligase (EC 6.3.2.-, 6.3.2.5), encoded by J053_RS07200.
- N-((R)-4-Phosphopantothenoyl)-L-cysteine + H+ → CO2 + Pantetheine 4-phosphate in the cytoplasm. Phosphopantothenoylcysteine Decarboxylase (EC 4.1.1.36), encoded by 1304923.3.3983.peg.
- D-4-Phosphopantothenate + CTP + L-cysteine → N-((R)-4-Phosphopantothenoyl)-L-cysteine + CMP + H+ + Diphosphate in the cytoplasm. (R)-4-Phosphopantothenate:L-Cysteine Ligase Ec:6.3.2.5, encoded by 1304923.3.3983.peg.
- apoprotein + CoA → acyl carrier protein + H+ + adenosine 3,5-bismonophosphate(4-) in the cytoplasm. acyl-carrier protein synthase (EC 2.7.8.7), encoded by J053_RS15160.
- acyl carrier protein + H2O → apoprotein + H+ + Pantetheine 4-phosphate in the cytoplasm. [acyl-carrier-protein] phosphodiesterase (EC 3.1.4.14), encoded by J053_RS02655.

Subsystem: CoA synthesis